553174.6 (emmamglass/Bacterial_Pathogens_GENRE_Database): Butanoate metabolism
Organism: Prevotella melaninogenica ATCC 25845
4 reactions and 3 genes.
The model file names no subsystems; reactions are grouped by the subsystem or pathway that their identifiers have in BiGG, VMH, KEGG or MetaCyc, so a group may be only a fragment of its pathway.
Gene identifiers with a prefix, such as pmz:HMPREF0659_A5762, appear to be sequence matches in KEGG and can belong to other species.

- Butyrate + ATP ⇌ Butanoylphosphate + ADP in the cytosol. Atp:Butanoate 1-Phosphotransferase (EC 2.7.2.7), encoded by pmz:HMPREF0659_A5762.
- Butyryl-CoA + Phosphate ⇌ Butanoylphosphate + CoA in the cytosol. Butanoyl-Coa:Phosphate Butanoyltransferase (EC 2.3.1.19), encoded by pmz:HMPREF0659_A5763.
- Butanal + NADH + H+ ⇌ n-Butanol + NAD in the cytosol. rxn02527 (EC 1.1.1.-), encoded by alq:C7Y71_002055.
- NADPH + H+ + Butanal ⇌ NADP + n-Butanol in the cytosol. ENZRXN-201-RXN (EC 1.1.1.-), encoded by alq:C7Y71_002055.

Genes: pmz:HMPREF0659_A5762, pmz:HMPREF0659_A5763, alq:C7Y71_002055